Carotenoid biosynthesis in Neisseria meningitidis serogroup A / serotype 4A (strain Z2491)
Subsystem of Path2Models BMID000000141916, a genome-scale metabolic model of Neisseria meningitidis serogroup A / serotype 4A (strain Z2491). It holds 3 reactions and 1 gene.
The model assigns no subsystems; reactions are grouped by the KEGG pathway of their KEGG reaction, so a group may be only a fragment of its pathway. Arrows are two-way because the pipeline did not curate directions.

1. Geranylgeranyl-diphosphate:geranylgeranyl-diphosphate geranylgeranyltransferase, EC 2.5.1.32, 2.5.1.99
   2 Geranylgeranyl diphosphate <-> diphosphate(3-) + (1R,2R,3R)-prephytoene diphosphate  (intracellular)
   Genes: NMA1339

2. prephytoene diphosphate:geranylgeranyl-diphosphate geranylgeranyltransferase, EC 2.5.1.32
   diphosphate(3-) + 15-cis-phytoene <-> (1R,2R,3R)-prephytoene diphosphate  (intracellular)
   Genes: NMA1339

3. prephytoene diphosphate:geranylgeranyl-diphosphate geranylgeranyltransferase, EC 2.5.1.32, 2.5.1.99
   diphosphate(3-) + all-trans-phytoene <-> (1R,2R,3R)-prephytoene diphosphate  (intracellular)
   Genes: NMA1339